blankName (saracardoso/Metabolic_Models): Blood group biosynthesis
Organism: Homo sapiens
49 reactions and 16 genes.

1. MAR08275, EC 2.4.1.206
   LacCer pool + UDP-N-acetylglucosamine -> H+ + lc3Cer + UDP  (Golgi apparatus)
   Genes: B3GNT5

2. MAR08276, EC 2.4.1.-
   lc3Cer + UDP-galactose -> H+ + lc4Cer + UDP  (Golgi apparatus)
   Genes: B3GALT5 Closed in the default model.

3. MAR08262, EC 2.4.1.69
   GDP-L-fucose + lc4Cer -> GDP + H+ + type I H glycolipid  (Golgi apparatus)
   Genes: FUT1 or FUT2 Closed in the default model.

4. MAR08263
   type I H glycolipid + UDP-N-acetyl-D-galactosamine -> H+ + type I A glycolipid + UDP  (Golgi apparatus)
   Genes: ABO Closed in the default model.

5. MAR08264, EC 2.4.1.65
   GDP-L-fucose + type I A glycolipid -> fucacgalfucgalacglcgalgluside heparan sulfate + GDP + H+  (Golgi apparatus)
   Genes: FUT5 or FUT6 or FUT3 Closed in the default model.

6. MAR08267, EC 2.4.1.40
   type I H glycolipid + UDP-galactose -> H+ + type I B glycolipid + UDP  (Golgi apparatus)
   Genes: ABO Closed in the default model.

7. MAR08268, EC 2.4.1.65
   GDP-L-fucose + type I B glycolipid -> fucgalfucgalacglcgalgluside heparan sulfate + GDP + H+  (Golgi apparatus)
   Genes: FUT5 or FUT6 or FUT3 Closed in the default model.

8. MAR08271, EC 2.4.1.65
   GDP-L-fucose + type I H glycolipid -> GDP + glycolipid + H+  (Golgi apparatus)
   Genes: FUT5 or FUT6 or FUT3 Closed in the default model.

9. Fucosyltransferase 3 (Galactoside 3 (4)-L-Fucosyltransferase, Lewis Blood Group Included) 1 (MAR01118), EC 2.4.1.65
   GDP-L-fucose + type I H glycolipid -> GDP + H+ + Leb Glycolipid  (Golgi apparatus)
   Genes: FUT3
   Evidence: PMID 12424536, 12493760, 1977660 Closed in the default model.

10. MAR08318, EC 2.4.99.6
   CMP-N-acetylneuraminate + lc4Cer -> acngalacglcgalgluside heparan sulfate + CMP + H+  (Golgi apparatus)
   Genes: ST3GAL4 or ST3GAL3 Closed in the default model.

11. MAR08319
   acngalacglcgalgluside heparan sulfate + GDP-L-fucose -> GDP + H+ + IV3Neu5Ac,III4Fuc-Lc4Cer  (Golgi apparatus)
   Genes: FUT3 Closed in the default model.

12. MAR08277, EC 2.4.1.-
   lc3Cer + UDP-galactose -> H+ + lactoneotetraosylceramide + UDP  (Golgi apparatus)
   Genes: B3GNT3

13. MAR08278, EC 2.4.1.-
   lactoneotetraosylceramide + UDP-N-acetylglucosamine -> H+ + nLc5Cer + UDP  (Golgi apparatus)
   Genes: B3GNT2

14. MAR08279, EC 2.4.1.-
   nLc5Cer [Golgi apparatus] + UDP-galactose [Golgi apparatus] -> H+ [Golgi apparatus] + nLc6Cer [cytosol] + UDP [Golgi apparatus]
   Genes: B3GNT3 Closed in the default model.

15. UDP-GlcNac:Betagal Beta-1, 3-N-Acetylglucosaminyltransferase 3, Golgi Apparatus (MAR00081)
   nLc5Cer + UDP-galactose -> H+ + nLc6Cer + UDP  (Golgi apparatus)
   Genes: B3GNT3
   Evidence: PMID 10072769

16. MAR08291, EC 2.4.1.69
   GDP-L-fucose + nLc6Cer -> GDP + H+ + VI2Fuc-nLc6  (Golgi apparatus)
   Genes: FUT1 or FUT2 Closed in the default model.

17. MAR08292, EC 2.4.1.40
   UDP-N-acetyl-D-galactosamine + VI2Fuc-nLc6 -> acgalfucgalacglcgal14acglcgalgluside heparan sulfate + H+ + UDP  (Golgi apparatus)
   Genes: ABO Closed in the default model.

18. MAR08293, EC 2.4.1.-
   acgalfucgalacglcgal14acglcgalgluside heparan sulfate + UDP-galactose -> galacgalfucgalacglcgal14acglcgalgluside heparan sulfate + H+ + UDP  (Golgi apparatus)
   Genes: B3GNT3 Closed in the default model.

19. MAR08294, EC 2.4.1.69
   galacgalfucgalacglcgal14acglcgalgluside heparan sulfate + GDP-L-fucose -> fucgalacgalfucgalacglcgal14acglcgalgluside heparan sulfate + GDP + H+  (Golgi apparatus)
   Genes: FUT1 or FUT2 Closed in the default model.

20. MAR08295, EC 2.4.1.40
   fucgalacgalfucgalacglcgal14acglcgalgluside heparan sulfate + UDP-N-acetyl-D-galactosamine -> H+ + type IIIAb + UDP  (Golgi apparatus)
   Genes: ABO Closed in the default model.

21. MAR08298, EC 2.4.1.40
   UDP-galactose + VI2Fuc-nLc6 -> galfucgalacglcgal14acglcgalgluside heparan sulfate + H+ + UDP  (Golgi apparatus)
   Genes: ABO Closed in the default model.

22. MAR08330, EC 2.4.1.-
   GDP-L-fucose + VI2Fuc-nLc6 -> fucfucgalacglcgal14acglcgalgluside heparan sulfate + GDP + H+  (Golgi apparatus)
   Genes: FUT9 Closed in the default model.

23. MAR08331, EC 2.4.1.-
   fucfucgalacglcgal14acglcgalgluside heparan sulfate + GDP-L-fucose -> fucfucfucgalacglcgal14acglcgalgluside heparan sulfate + GDP + H+  (Golgi apparatus)
   Genes: FUT9 Closed in the default model.

24. MAR08305
   nLc6Cer + UDP-N-acetylglucosamine -> H+ + nLc7Cer + UDP  (Golgi apparatus)
   Genes: B3GNT2

25. MAR08306, EC 2.4.1.-
   nLc7Cer + UDP-galactose -> H+ + nLc8Cer + UDP  (Golgi apparatus)
   Genes: B3GNT3

26. MAR08307, EC 2.4.1.-
   GDP-L-fucose + nLc8Cer -> fucgalacglc13galacglcgal14acglcgalgluside heparan sulfate + GDP + H+  (Golgi apparatus)
   Genes: FUT9

27. MAR08308, EC 2.4.1.-
   fucgalacglc13galacglcgal14acglcgalgluside heparan sulfate + GDP-L-fucose -> fucfucgalacglc13galacglcgal14acglcgalgluside heparan sulfate + GDP + H+  (Golgi apparatus)
   Genes: FUT9

28. MAR08309, EC 2.4.1.-
   fucfucgalacglc13galacglcgal14acglcgalgluside heparan sulfate + GDP-L-fucose -> fucfucfucgalacglc13galacglcgal14acglcgalgluside heparan sulfate + GDP + H+  (Golgi apparatus)
   Genes: FUT9

29. MAR08316, EC 2.4.1.150
   nLc6Cer + UDP-N-acetylglucosamine -> G00077 + H+ + UDP  (Golgi apparatus)
   Genes: GCNT2 Closed in the default model.

30. MAR08317, EC 2.4.1.-
   G00077 [Golgi apparatus] + UDP-galactose [Golgi apparatus] -> H+ [cytosol] + iso-nLc8Cer [cytosol] + UDP [Golgi apparatus]
   Genes: B3GNT3 Closed in the default model.

31. UDP-GlcNac:Betagal Beta-1, 3-N-Acetylglucosaminyltransferase 3, Golgi Apparatus (MAR00082)
   G00077 + UDP-galactose -> H+ + UDP + I-Antigen  (Golgi apparatus)
   Genes: B3GNT3
   Evidence: PMID 10072769 Closed in the default model.

32. Galactoside 2-Alpha-L-Fucosyltransferase 1 (MAR01083), EC 2.4.1.69
   2 GDP-L-fucose + I-Antigen -> fucfucgalacglcgalacglcgal14acglcgalgluside heparan sulfate + 2 GDP + 2 H+  (Golgi apparatus)
   Genes: FUT1
   Evidence: PMID 2118655 Closed in the default model.

33. MAR08302, EC 2.4.1.40
   fucfucgalacglcgalacglcgal14acglcgalgluside heparan sulfate + 2 UDP-galactose -> galgalfucfucgalacglcgalacglcgal14acglcgalgluside heparan sulfate + 2 H+ + 2 UDP  (Golgi apparatus)
   Genes: ABO Closed in the default model.

34. MAR08332, EC 2.4.1.-
   GDP-L-fucose + nLc6Cer -> GDP + H+ + V3Fuc-nLc6Cer  (Golgi apparatus)
   Genes: FUT9 Closed in the default model.

35. MAR08333, EC 2.4.1.-
   GDP-L-fucose + V3Fuc-nLc6Cer -> fucfuc132galacglcgal14acglcgalgluside heparan sulfate + GDP + H+  (Golgi apparatus)
   Genes: FUT9 Closed in the default model.

36. MAR08334, EC 2.4.1.-
   GDP-L-fucose + nLc6Cer -> GDP + H+ + III3Fuc-nLc6Cer  (Golgi apparatus)
   Genes: FUT9 Closed in the default model.

37. MAR08337, EC 2.4.99.10
   CMP-N-acetylneuraminate + nLc6Cer -> CMP + H+ + VI3NeuAc-nLc6Cer  (Golgi apparatus)
   Genes: ST3GAL6 Closed in the default model.

38. MAR08280, EC 2.4.1.69
   GDP-L-fucose + lactoneotetraosylceramide -> GDP + H+ + type II H glycolipid  (Golgi apparatus)
   Genes: FUT1 or FUT2 Closed in the default model.

39. MAR08281, EC 2.4.1.40
   type II H glycolipid + UDP-galactose -> galfuc12gal14acglcgalgluside heparan sulfate + H+ + UDP  (Golgi apparatus)
   Genes: ABO Closed in the default model.

40. MAR08284, EC 2.4.1.40
   type II H glycolipid + UDP-N-acetyl-D-galactosamine -> acgalfuc12gal14acglcgalgluside heparan sulfate + H+ + UDP  (Golgi apparatus)
   Genes: ABO Closed in the default model.

41. MAR08285, EC 2.4.1.-
   acgalfuc12gal14acglcgalgluside heparan sulfate + UDP-galactose -> galacgalfuc12gal14acglcgalgluside heparan sulfate + H+ + UDP  (Golgi apparatus)
   Genes: B3GNT3 Closed in the default model.

42. MAR08286, EC 2.4.1.69
   galacgalfuc12gal14acglcgalgluside heparan sulfate + GDP-L-fucose -> GDP + H+ + type III H glycolipid  (Golgi apparatus)
   Genes: FUT1 or FUT2 Closed in the default model.

43. MAR08288, EC 2.4.1.40
   type III H glycolipid + UDP-N-acetyl-D-galactosamine -> H+ + type III A glycolipid + UDP  (Golgi apparatus)
   Genes: ABO Closed in the default model.

44. MAR08287, EC 2.4.1.-
   GDP-L-fucose + type II H glycolipid -> GDP + glycolipid + H+  (Golgi apparatus)
   Genes: FUT9 Closed in the default model.

45. Alpha- (1, 3)-Fucosyltransferase (MAR01141), EC 2.4.1.152
   GDP-L-fucose + type II H glycolipid -> GDP + H+ + Ley Glycolipid  (Golgi apparatus)
   Genes: FUT9
   Evidence: PMID 10386598 Closed in the default model.

46. MAR08322, EC 2.4.1.-
   GDP-L-fucose + lactoneotetraosylceramide -> GDP + H+ + lacto-N-fucopentaosyl-III-ceramide  (Golgi apparatus)
   Genes: FUT9 Closed in the default model.

47. MAR08325, EC 2.4.99.10
   CMP-N-acetylneuraminate + lactoneotetraosylceramide -> CMP + H+ + sialyl-3-paragloboside  (Golgi apparatus)
   Genes: ST3GAL6 Closed in the default model.

48. MAR08326, EC 2.4.1.-
   GDP-L-fucose + sialyl-3-paragloboside -> GDP + H+ + IV3NeuAc,III3Fuc-nLc4Cer  (Golgi apparatus)
   Genes: FUT9 Closed in the default model.

49. MAR08327, EC 2.4.99.-
   CMP-N-acetylneuraminate + sialyl-3-paragloboside -> 3,8-LD1 + CMP + H+  (Golgi apparatus)
   Genes: ST8SIA5 Closed in the default model.

Genes: FUT1, FUT2, ABO, FUT5, FUT6, FUT3, B3GNT5, B3GALT5, B3GNT3, B3GNT2, FUT9, GCNT2, ST3GAL4, ST3GAL3, ST3GAL6, ST8SIA5